Path2Models BMID000000141505: Xylene degradation
Organism: Citrobacter koseri (strain ATCC BAA-895 / CDC 4225-83 / SGSC4696)
4 reactions and 4 genes.
The model assigns no subsystems; reactions are grouped by the KEGG pathway of their KEGG reaction, so a group may be only a fragment of its pathway. Arrows are two-way because the pipeline did not curate directions.

1. acetaldehyde:NAD+ oxidoreductase (CoA-acetylating), EC 1.2.1.10
   H(+) + NADH(2-) + acetyl-CoA(4-) ⇌ CoA + acetaldehyde + NAD(+)  (intracellular)
   Genes: CKO_RS01515 [CKO_00340] or adhE [CKO_01318] or MetaCyc_GJ8L_1445_MONOMER

2. propanal:NAD+ oxidoreductase (CoA-acylating), EC 1.2.1.10, 1.2.1.27
   H(+) + NADH(2-) + propionyl-CoA(4-) ⇌ CoA + NAD(+) + propanal  (intracellular)
   Genes: pduP [CKO_00785]

3. R05298, EC 4.1.3.-, 4.1.3.39
   pyruvate + propanal ⇌ 4-hydroxy-2-oxohexanoate  (intracellular)

4. R05297, EC 4.2.1.132, 4.2.1.80
   2-Hydroxy-cis-hex-2,4-dienoate + H2O ⇌ 4-hydroxy-2-oxohexanoate  (intracellular)